A KEGG organism pathway
Organism: Microplitis demolitor (Eukaryotes > Animals > Insects > Hymenoptera) (part 4 of 9)
Genes are placed on KEGG's reference pathway by orthology. The organism may not use every step.

Reaction sequence 57 (genes listed for only part of it)
(1) Putrescine <=> N-Acetylputrescine. Reaction R01156. No gene is listed for this step.
(2) N-Acetylputrescine <=> N4-Acetylaminobutanal. N-Acetylputrescine + H2O + Oxygen <=> N4-Acetylaminobutanal + Ammonia + Hydrogen peroxide (R04025, EC 1.4.3.4). Catalysed by monoamine oxidase: 103577639.
(3) N4-Acetylaminobutanal <=> 4-Acetamidobutanoate. N4-Acetylaminobutanal + NAD+ + H2O <=> 4-Acetamidobutanoate + NADH + H+ (R05050, EC 1.2.1.3). Catalysed by aldehyde dehydrogenase (NAD+): 103569352, 103577129, 103577131, 103577132, Aldh; aldehyde dehydrogenase family 7 member A1: Aldh7A1 (103568681).
(4) 4-Acetamidobutanoate <=> 4-Aminobutanoate. Reaction R01987. No gene is listed for this step.

Reaction sequence 58
(1) L-Glutamate <=> gamma-L-Glutamyl-L-cysteine. ATP + L-Glutamate + L-Cysteine <=> ADP + Orthophosphate + gamma-L-Glutamyl-L-cysteine (R00894, EC 6.3.2.2). Catalysed by glutamate---cysteine ligase catalytic subunit: 103569223, 103569224, 103569225, 106693548; glutamate---cysteine ligase regulatory subunit: Gclm (103569932).
(2) gamma-L-Glutamyl-L-cysteine <=> Glutathione. ATP + gamma-L-Glutamyl-L-cysteine + Glycine <=> ADP + Orthophosphate + Glutathione (R00497, EC 6.3.2.3). Catalysed by glutathione synthase: 103570471, 103574989.

Reaction sequence 59
(1) Sphingosine <=> Sphingosine 1-phosphate. Sphingosine + ATP <=> Sphingosine 1-phosphate + ADP (R01926, EC 2.7.1.91). Catalysed by sphingosine kinase: Sk2 (103570708).
(2) Sphingosine 1-phosphate <=> Ethanolamine phosphate. Sphingosine 1-phosphate <=> Ethanolamine phosphate + Hexadecenal (R06516, EC 4.1.2.27). Catalysed by sphinganine-1-phosphate aldolase: Sply (103570801).

Reaction sequence 60
(1) Starch <=> D-Glucose 1-phosphate. Starch + Orthophosphate <=> Amylose + D-Glucose 1-phosphate (R02111, EC 2.4.1.1). Catalysed by glycogen phosphorylase: Glyp (106694245); glycogen debranching enzyme: 103573379.
(2) D-Glucose 1-phosphate <=> D-Glucose 6-phosphate (R08639, EC 5.4.2.2). Catalysed by phosphoglucomutase: Pgm1.

Reaction sequence 61
(1) GDP-mannose <=> GDP-4-dehydro-6-deoxy-D-mannose. GDP-mannose <=> GDP-4-dehydro-6-deoxy-D-mannose + H2O (R00888, EC 4.2.1.47). Catalysed by GDPmannose 4,6-dehydratase: Gmd (103579827).
(2) GDP-4-dehydro-6-deoxy-D-mannose <=> GDP-L-fucose. GDP-L-fucose + NADP+ <=> GDP-4-dehydro-6-deoxy-D-mannose + NADPH + H+ (R05692, EC 1.1.1.271). Catalysed by GDP-L-fucose synthase: Gmer (103578202).

Reaction sequence 62
(1) 1-Phosphatidyl-D-myo-inositol <=> (GlcNAc)1 (Ino-P)1. UDP-N-acetyl-D-glucosamine + 1-Phosphatidyl-D-myo-inositol <=> UDP + G00143 (R05916, EC 2.4.1.198). Catalysed by phosphatidylinositol N-acetylglucosaminyltransferase subunit A: PIG-A (103580009); phosphatidylinositol N-acetylglucosaminyltransferase subunit C: PIG-C (103568653); phosphatidylinositol N-acetylglucosaminyltransferase subunit Q: PIG-Q (103574148); phosphatidylinositol N-acetylglucosaminyltransferase subunit P: PIG-P (103575842).
(2) (GlcNAc)1 (Ino-P)1 <=> (GlcN)1 (Ino-P)1. G00143 + H2O <=> G00144 + Acetate (R05917, EC 3.5.1.89). Catalysed by N-acetylglucosaminylphosphatidylinositol deacetylase: PIG-L (103572054).
(3) (GlcN)1 (Ino-P)1 <=> (GlcN)1 (Ino(acyl)-P)1. G00144 + Palmitoyl-CoA <=> G00145 + CoA (R05918, EC 2.3.-.-). Catalysed by glucosaminylphosphatidylinositol acyltransferase: 103568786.
(4) (GlcN)1 (Ino(acyl)-P)1 <=> (GlcN)1 (Ino(acyl)-P)1 (Man)1. Dolichyl phosphate D-mannose + G00145 <=> Dolichyl phosphate + G00146 (R05919, EC 2.4.1.-). Catalysed by GPI mannosyltransferase 1 subunit M: PIG-M (103573687); GPI mannosyltransferase 1 subunit X: 103579722.
(5) (GlcN)1 (Ino(acyl)-P)1 (Man)1 <=> (GlcN)1 (Ino(acyl)-P)1 (Man)2. G00146 + Dolichyl phosphate D-mannose <=> G13128 + Dolichyl phosphate (R12350, EC 2.4.1.-). Catalysed by GPI mannosyltransferase 2: PIG-V (103568522).
(6) (GlcN)1 (Ino(acyl)-P)1 (Man)2 <=> (GlcN)1 (Ino(acyl)-P)1 (Man)2 (EtN)1 (P)1. G13128 + Phosphatidylethanolamine <=> G00148 + 1,2-Diacyl-sn-glycerol (R12351, EC 2.7.-.-). Catalysed by GPI ethanolamine phosphate transferase 1: PIG-N (103576680).
(7) (GlcN)1 (Ino(acyl)-P)1 (Man)2 (EtN)1 (P)1 <=> (GlcN)1 (Ino(acyl)-P)1 (Man)3 (EtN)1 (P)1. Dolichyl phosphate D-mannose + G00148 <=> Dolichyl phosphate + G00149 (R05922, EC 2.4.1.-). Catalysed by GPI mannosyltransferase 3: PIG-B (103573930).
(8) (GlcN)1 (Ino(acyl)-P)1 (Man)3 (EtN)1 (P)1 <=> (GlcN)1 (Ino(acyl)-P)1 (Man)3 (EtN)2 (P)2. Phosphatidylethanolamine + G00149 <=> 1,2-Diacyl-sn-glycerol + G13044 (R08107, EC 2.7.-.-). Catalysed by GPI ethanolamine phosphate transferase 2/3 subunit F: PIG-F (103576004), 106694047; GPI ethanolamine phosphate transferase 3 subunit O: PIG-O (103571472).
(9) (GlcN)1 (Ino(acyl)-P)1 (Man)3 (EtN)2 (P)2 <=> (GlcN)1 (Ino(acyl)-P)1 (Man)3 (EtN)3 (P)3. Phosphatidylethanolamine + G13044 <=> 1,2-Diacyl-sn-glycerol + G13152 (R12702, EC 2.7.-.-). Catalysed by GPI ethanolamine phosphate transferase 2/3 subunit F: PIG-F, 106694047; ethanolamine phosphate transferase 2 subunit G: PIG-G (103573693).

Reaction sequence 63 (genes listed for only part of it)
(1) D-Ribulose 1,5-bisphosphate <=> 2-Phosphoglycolate + 3-Phospho-D-glycerate. Reaction R03140. No gene is listed for this step.
(2) 2-Phosphoglycolate <=> Glycolate. 2-Phosphoglycolate + H2O <=> Glycolate + Orthophosphate (R01334, EC 3.1.3.18). Catalysed by phosphoglycolate phosphatase: 103571771.
(3) Glycolate + Oxygen <=> Glyoxylate + Hydrogen peroxide (R00475, EC 1.1.3.15). Catalysed by (S)-2-hydroxy-acid oxidase: Hao (103571076).
(4) Hydrogen peroxide => Oxygen. 2 Hydrogen peroxide <=> Oxygen + 2 H2O (R00009, EC 1.11.1.6). Catalysed by catalase: 103574273, 103576291, 103578479.
(5) From the product of step 3: Glyoxylate + L-Glutamate <=> 2-Oxoglutarate + Glycine. Glycine + 2-Oxoglutarate <=> Glyoxylate + L-Glutamate (R00372, EC 2.6.1.44). Catalysed by alanine-glyoxylate transaminase / (R)-3-amino-2-methylpropionate-pyruvate transaminase: 103568860; alanine-glyoxylate transaminase / serine-glyoxylate transaminase / serine-pyruvate transaminase: Agxt (103578034), 106694302, 106694303.
Alternative to step 5: Glyoxylate <=> Glycine. L-Alanine + Glyoxylate <=> Pyruvate + Glycine (R00369, EC 2.6.1.44). Catalysed by alanine-glyoxylate transaminase / (R)-3-amino-2-methylpropionate-pyruvate transaminase: 103568860; alanine-glyoxylate transaminase / serine-glyoxylate transaminase / serine-pyruvate transaminase: Agxt, 106694302, 106694303.
(6) Glycine <=> L-Serine. Reaction R00945 (Shmt), as in step 1 of reaction sequence 25.
(7) L-Serine + Glyoxylate <=> Hydroxypyruvate + Glycine (R00588, EC 2.6.1.45). Catalysed by alanine-glyoxylate transaminase / serine-glyoxylate transaminase / serine-pyruvate transaminase: Agxt, 106694302, 106694303.
(8) Hydroxypyruvate <=> D-Glycerate. D-Glycerate + NAD+ <=> Hydroxypyruvate + NADH + H+ (R01388, EC 1.1.1.81). Catalysed by glyoxylate/hydroxypyruvate reductase: 103571041, 103573471. Alternatively: D-Glycerate + NADP+ <=> Hydroxypyruvate + NADPH + H+ (R01392, EC 1.1.1.79, 1.1.1.81). Catalysed by glyoxylate/hydroxypyruvate reductase: 103571041, 103573471.
(9) D-Glycerate <=> 3-Phospho-D-glycerate. Reaction R01514. No gene is listed for this step.
(10) From the product of step 7: Glycine <=> Ammonia. Reaction R01221 (103571308, 103578308, 103573554, ppl), as in step 4 of reaction sequence 35.

Reaction sequence 64 (genes listed for only part of it)
(1) GTP <=> Formamidopyrimidine nucleoside triphosphate. Reaction R00428 (Pu), as in step 1 of reaction sequence 21.
(2) Formamidopyrimidine nucleoside triphosphate <=> 2,5-Diaminopyrimidine nucleoside triphosphate. Reaction R05046 (Pu), as in step 2 of reaction sequence 21.
(3) 2,5-Diaminopyrimidine nucleoside triphosphate <=> 2,5-Diamino-6-(5'-triphosphoryl-3',4'-trihydroxy-2'-oxopentyl)-amino-4-oxopyrimidine. Reaction R05048 (Pu), as in step 3 of reaction sequence 21.
(4) 2,5-Diamino-6-(5'-triphosphoryl-3',4'-trihydroxy-2'-oxopentyl)-amino-4-oxopyrimidine <=> 7,8-Dihydroneopterin 3'-triphosphate. Reaction R04639 (Pu), as in step 4 of reaction sequence 21.
(5) 7,8-Dihydroneopterin 3'-triphosphate <=> Dihydroneopterin phosphate. Reaction R04638. No gene is listed for this step.
(6) Dihydroneopterin phosphate <=> 7,8-Dihydroneopterin. Reaction R04621. No gene is listed for this step.
Alternative to steps 5-6: 7,8-Dihydroneopterin 3'-triphosphate <=> 7,8-Dihydroneopterin. 7,8-Dihydroneopterin 3'-triphosphate + 3 H2O <=> 7,8-Dihydroneopterin + 3 Orthophosphate (R04620, EC 3.1.3.1). Catalysed by alkaline phosphatase: 103568959, 103572200, 103572699, 106693192.
(7) 7,8-Dihydroneopterin <=> 6-(Hydroxymethyl)-7,8-dihydropterin. Reaction R03504. No gene is listed for this step.
(8) 6-(Hydroxymethyl)-7,8-dihydropterin <=> 6-Hydroxymethyl-7,8-dihydropterin diphosphate. Reaction R03503. No gene is listed for this step.
(9) From the product of step 7: 6-(Hydroxymethyl)-7,8-dihydropterin <=> Dihydropteroate. Reaction R03066. No gene is listed for this step.
(10) From the product of step 8: 6-Hydroxymethyl-7,8-dihydropterin diphosphate <=> Dihydropteroate. Reaction R03067. No gene is listed for this step.
(11) Dihydropteroate <=> Dihydrofolate. ATP + Dihydropteroate + L-Glutamate <=> ADP + Orthophosphate + Dihydrofolate (R02237, EC 6.3.2.17). Catalysed by folylpolyglutamate synthase: Fpgs1 (103577819).
(12) Dihydrofolate <=> Tetrahydrofolate. Tetrahydrofolate + NAD+ <=> Dihydrofolate + NADH + H+ (R00936, EC 1.5.1.3). Catalysed by dihydrofolate reductase: Dhfr (103574305). Alternatively: Tetrahydrofolate + NADP+ <=> Dihydrofolate + NADPH + H+ (R00939, EC 1.5.1.3). Catalysed by dihydrofolate reductase: Dhfr.

Reaction sequence 65 (genes listed for only part of it)
(1) L-Lysine <=> N6-(L-1,3-Dicarboxypropyl)-L-lysine. N6-(L-1,3-Dicarboxypropyl)-L-lysine + NADP+ + H2O <=> L-Lysine + 2-Oxoglutarate + NADPH + H+ (R00716, EC 1.5.1.8). Catalysed by alpha-aminoadipic semialdehyde synthase: LKRSDH (103579460).
(2) N6-(L-1,3-Dicarboxypropyl)-L-lysine <=> L-2-Aminoadipate 6-semialdehyde. N6-(L-1,3-Dicarboxypropyl)-L-lysine + NAD+ + H2O <=> L-Glutamate + L-2-Aminoadipate 6-semialdehyde + NADH + H+ (R02313, EC 1.5.1.9). Catalysed by alpha-aminoadipic semialdehyde synthase: LKRSDH.
(3) L-2-Aminoadipate 6-semialdehyde <=> L-2-Aminoadipate. L-2-Aminoadipate 6-semialdehyde + NAD+ + H2O <=> L-2-Aminoadipate + NADH + H+ (R03102, EC 1.2.1.31). Catalysed by aldehyde dehydrogenase family 7 member A1: Aldh7A1. Alternatively: L-2-Aminoadipate 6-semialdehyde + NADP+ + H2O <=> L-2-Aminoadipate + NADPH + H+ (R03103, EC 1.2.1.31). Catalysed by aldehyde dehydrogenase family 7 member A1: Aldh7A1.
(4) L-2-Aminoadipate <=> 2-Oxoadipate. Reaction R01939. No gene is listed for this step.
(5) 2-Oxoadipate + Enzyme N6-(lipoyl)lysine => [Dihydrolipoyllysine-residue succinyltransferase] S-glutaryldihydrolipoyllysine. 2-Oxoadipate + Enzyme N6-(lipoyl)lysine <=> [Dihydrolipoyllysine-residue succinyltransferase] S-glutaryldihydrolipoyllysine + CO2 (R01940, EC 1.2.4.-). Catalysed by 2-oxoadipate dehydrogenase E1 component: 103574888. Alternatively: 2-Oxoadipate + Thiamin diphosphate <=> 4-Carboxy-1-hydroxybutyryl-ThPP + CO2 (R13166, EC 1.2.4.-). Catalysed by 2-oxoadipate dehydrogenase E1 component: 103574888. Then: 4-Carboxy-1-hydroxybutyryl-ThPP + Enzyme N6-(lipoyl)lysine <=> [Dihydrolipoyllysine-residue succinyltransferase] S-glutaryldihydrolipoyllysine + Thiamin diphosphate (R13167, EC 1.2.4.-). Catalysed by 2-oxoadipate dehydrogenase E1 component: 103574888.
(6) [Dihydrolipoyllysine-residue succinyltransferase] S-glutaryldihydrolipoyllysine => Glutaryl-CoA. Glutaryl-CoA + Enzyme N6-(dihydrolipoyl)lysine <=> CoA + [Dihydrolipoyllysine-residue succinyltransferase] S-glutaryldihydrolipoyllysine (R02571, EC 2.3.1.61). Catalysed by 2-oxoglutarate dehydrogenase E2 component (dihydrolipoamide succinyltransferase): 103573286.
Alternative to steps 5-6: 2-Oxoadipate <=> Glutaryl-CoA. 2-Oxoadipate + CoA + NAD+ <=> Glutaryl-CoA + CO2 + NADH + H+ (R01933, EC 1.2.1.-). Catalysed by dihydrolipoyl dehydrogenase: 103578308; 2-oxoglutarate dehydrogenase E2 component (dihydrolipoamide succinyltransferase): 103573286; 2-oxoadipate dehydrogenase E1 component: 103574888.
(7) New starting compound: Enzyme N6-(dihydrolipoyl)lysine <=> Enzyme N6-(lipoyl)lysine. Reaction R07618 (103578308), as in step 6 of reaction sequence 5.
(8) From the product of step 6: Glutaryl-CoA <=> Crotonoyl-CoA. Glutaryl-CoA + Electron-transferring flavoprotein <=> Crotonoyl-CoA + Reduced electron-transferring flavoprotein + CO2 (R02488, EC 1.3.8.6). Catalysed by glutaryl-CoA dehydrogenase: 103574463, 103574464.
(9) Crotonoyl-CoA <=> (S)-3-Hydroxybutanoyl-CoA. Reaction R03026 (Echs1, Mtpalpha), as in step 26 of reaction sequence 2.
(10) (S)-3-Hydroxybutanoyl-CoA <=> Acetoacetyl-CoA. Reaction R01975. No gene is listed for this step.

Reaction sequence 66 (genes listed for only part of it)
(1) L-Methionine <=> S-Adenosyl-L-methionine. Reaction R00177 (Sam-S), as in step 1 of reaction sequence 32.
(2) S-Adenosyl-L-methionine <=> S-Adenosylmethioninamine. S-Adenosyl-L-methionine + H+ <=> S-Adenosylmethioninamine + CO2 (R00178, EC 4.1.1.50). Catalysed by S-adenosylmethionine decarboxylase: SamDC (103575415).
(3) S-Adenosylmethioninamine <=> 5'-Methylthioadenosine. S-Adenosylmethioninamine + Putrescine <=> 5'-Methylthioadenosine + Spermidine (R01920, EC 2.5.1.16). Catalysed by spermidine synthase: SpdS (103580399).
(4) 5'-Methylthioadenosine <=> 5-Methylthio-D-ribose. Reaction R01401. No gene is listed for this step.
(5) 5-Methylthio-D-ribose <=> S-Methyl-5-thio-D-ribose 1-phosphate. Reaction R04143. No gene is listed for this step.
Alternative to steps 4-5: 5'-Methylthioadenosine <=> S-Methyl-5-thio-D-ribose 1-phosphate. 5'-Methylthioadenosine + Orthophosphate <=> Adenine + S-Methyl-5-thio-D-ribose 1-phosphate (R01402, EC 2.4.2.28). Catalysed by 5'-methylthioadenosine phosphorylase: 103579809.
(6) S-Methyl-5-thio-D-ribose 1-phosphate <=> S-Methyl-5-thio-D-ribulose 1-phosphate (R04420, EC 5.3.1.23). Catalysed by methylthioribose-1-phosphate isomerase: 103570797.
(7) S-Methyl-5-thio-D-ribulose 1-phosphate <=> 2,3-Diketo-5-methylthiopentyl-1-phosphate. S-Methyl-5-thio-D-ribulose 1-phosphate <=> 2,3-Diketo-5-methylthiopentyl-1-phosphate + H2O (R07392, EC 4.2.1.109). Catalysed by methylthioribulose-1-phosphate dehydratase: 103580429.
(8) 2,3-Diketo-5-methylthiopentyl-1-phosphate <=> 2-Hydroxy-3-keto-5-methylthiopentenyl-1-phosphate. Reaction R07393. No gene is listed for this step.
(9) 2-Hydroxy-3-keto-5-methylthiopentenyl-1-phosphate <=> 1,2-Dihydroxy-5-(methylthio)pent-1-en-3-one. Reaction R07394. No gene is listed for this step.
(10) 1,2-Dihydroxy-5-(methylthio)pent-1-en-3-one <=> 4-Methylthio-2-oxobutanoic acid. 1,2-Dihydroxy-5-(methylthio)pent-1-en-3-one + Oxygen <=> 4-Methylthio-2-oxobutanoic acid + Formate (R07364, EC 1.13.11.54). Catalysed by 1,2-dihydroxy-3-keto-5-methylthiopentene dioxygenase: Adi1 (103578199).
(11) 4-Methylthio-2-oxobutanoic acid <=> L-Methionine. 4-Methylthio-2-oxobutanoic acid + L-Glutamate <=> L-Methionine + 2-Oxoglutarate (R07396, EC 2.6.1.5). Catalysed by tyrosine aminotransferase: Tat.

Reaction sequence 67 (genes listed for only part of it)
(1) Heparan sulfate <=> (GlcA)2 (GlcN)1 (GlcNAc)1 (LIdoA)1 (S)4. Heparan sulfate + H2O <=> Heparan sulfate + G13034 (R07811, EC 3.2.1.166). Catalysed by heparanase: 103580115.
(2) (GlcA)2 (GlcN)1 (GlcNAc)1 (LIdoA)1 (S)4 <=> (GlcA)2 (GlcN)1 (GlcNAc)1 (LIdoA)1 (S)3. G13034 + H2O <=> G13035 + Sulfate (R07812, EC 3.1.6.13). Catalysed by iduronate 2-sulfatase: Ids (103570322).
(3) (GlcA)2 (GlcN)1 (GlcNAc)1 (LIdoA)1 (S)3 <=> (GlcA)2 (GlcN)1 (GlcNAc)1 (S)3. Reaction R07813. No gene is listed for this step.
(4) (GlcA)2 (GlcN)1 (GlcNAc)1 (S)3 <=> (GlcA)2 (GlcN)1 (GlcNAc)1 (S)2. G13036 + H2O <=> G13037 + Sulfate (R07814, EC 3.10.1.1). Catalysed by N-sulfoglucosamine sulfohydrolase: Sgsh (103574073).
(5) (GlcA)2 (GlcN)1 (GlcNAc)1 (S)2 <=> (GlcA)2 (GlcNAc)2 (S)2. Acetyl-CoA + G13037 <=> CoA + G13038 (R07815, EC 2.3.1.78). Catalysed by heparan-alpha-glucosaminide N-acetyltransferase: 103570907, 103573925.
(6) (GlcA)2 (GlcNAc)2 (S)2 <=> (GlcA)2 (GlcNAc)1 (S)2. G13038 + H2O <=> G13039 + N-Acetyl-D-glucosamine (R07816, EC 3.2.1.50). Catalysed by alpha-N-acetylglucosaminidase: Naglu (103577478).
(7) (GlcA)2 (GlcNAc)1 (S)2 <=> (GlcA)2 (GlcNAc)1 (S)1. Reaction R07817. No gene is listed for this step.
(8) (GlcA)2 (GlcNAc)1 (S)1 <=> (GlcA)1 (GlcNAc)1 (S)1. G13040 + H2O <=> G09660 + D-Glucuronate (R07818, EC 3.2.1.31). Catalysed by beta-glucuronidase: 103570891.
(9) (GlcA)1 (GlcNAc)1 (S)1 <=> (GlcA)1 (GlcNAc)1. G09660 + H2O <=> G02632 + Sulfate (R07819, EC 3.1.6.14). Catalysed by N-acetylglucosamine-6-sulfatase: 103574942.

Reaction sequence 68
(1) L-Glutamine <=> Carbamoyl phosphate. 2 ATP + L-Glutamine + HCO3- + H2O <=> 2 ADP + Orthophosphate + L-Glutamate + Carbamoyl phosphate (R00575, EC 6.3.5.5). Catalysed by carbamoyl-phosphate synthase / aspartate carbamoyltransferase / dihydroorotase: rudimentary (103569765).
(2) Carbamoyl phosphate <=> N-Carbamoyl-L-aspartate. Carbamoyl phosphate + L-Aspartate <=> Orthophosphate + N-Carbamoyl-L-aspartate (R01397, EC 2.1.3.2). Catalysed by carbamoyl-phosphate synthase / aspartate carbamoyltransferase / dihydroorotase: rudimentary.
(3) N-Carbamoyl-L-aspartate <=> (S)-Dihydroorotate. (S)-Dihydroorotate + H2O <=> N-Carbamoyl-L-aspartate (R01993, EC 3.5.2.3). Catalysed by carbamoyl-phosphate synthase / aspartate carbamoyltransferase / dihydroorotase: rudimentary.
(4) (S)-Dihydroorotate <=> Orotate. (S)-Dihydroorotate + Quinone <=> Orotate + Hydroquinone (R01868, EC 1.3.5.2). Catalysed by dihydroorotate dehydrogenase: Dhod (103569799).
(5) Orotate + 5-Phospho-alpha-D-ribose 1-diphosphate <=> Orotidine 5'-phosphate. Orotidine 5'-phosphate + Diphosphate <=> Orotate + 5-Phospho-alpha-D-ribose 1-diphosphate (R01870, EC 2.4.2.10). Catalysed by uridine monophosphate synthetase: r-l (103568863).
(6) Orotidine 5'-phosphate <=> UMP. Orotidine 5'-phosphate <=> UMP + CO2 (R00965, EC 4.1.1.23). Catalysed by uridine monophosphate synthetase: r-l.

Reaction sequence 69 (genes listed for only part of it)
(1) Xanthine <=> Urate. Reaction R02103 (103568824, ry), as in step 7 of reaction sequence 12. Alternatively: Reaction R02107 (103568824, ry), as in step 7 of reaction sequence 12.
(2) Urate <=> 5-Hydroxyisourate. Urate + Oxygen + H2O <=> 5-Hydroxyisourate + Hydrogen peroxide (R02106, EC 1.7.3.3). Catalysed by urate oxidase: 103575239.
(3) 5-Hydroxyisourate <=> 5-Hydroxy-2-oxo-4-ureido-2,5-dihydro-1H-imidazole-5-carboxylate. Reaction R06601. No gene is listed for this step.
(4) 5-Hydroxy-2-oxo-4-ureido-2,5-dihydro-1H-imidazole-5-carboxylate <=> (S)-Allantoin. 5-Hydroxy-2-oxo-4-ureido-2,5-dihydro-1H-imidazole-5-carboxylate <=> (S)-Allantoin + CO2 (R06604, EC 4.1.1.97). Catalysed by 2-oxo-4-hydroxy-4-carboxy-5-ureidoimidazoline decarboxylase: 103571770.
(5) (S)-Allantoin <=> Allantoate. (S)-Allantoin + H2O <=> Allantoate (R02425, EC 3.5.2.5). Catalysed by allantoinase: 103571625.
(6) Allantoate <=> Urea. Allantoate + H2O <=> (S)-Ureidoglycolate + Urea (R02422, EC 3.5.3.4). Catalysed by allantoicase: 103572451.

Reaction sequence 70 (genes listed for only part of it)
(1) (25S)-3alpha,7alpha,12alpha-Trihydroxy-5beta-cholestan-26-oyl-CoA <=> (24E)-3alpha,7alpha,12alpha-Trihydroxy-5beta-cholest-24-enoyl-CoA. Reaction R08735. No gene is listed for this step.
(2) (24E)-3alpha,7alpha,12alpha-Trihydroxy-5beta-cholest-24-enoyl-CoA <=> (24R,25R)-3alpha,7alpha,12alpha,24-Tetrahydroxy-5beta-cholestanoyl-CoA. (24R,25R)-3alpha,7alpha,12alpha,24-Tetrahydroxy-5beta-cholestanoyl-CoA <=> (24E)-3alpha,7alpha,12alpha-Trihydroxy-5beta-cholest-24-enoyl-CoA + H2O (R04813, EC 4.2.1.107). Catalysed by (3R)-3-hydroxyacyl-CoA dehydrogenase / 3a,7a,12a-trihydroxy-5b-cholest-24-enoyl-CoA hydratase / enoyl-CoA hydratase 2: Mfe2.
(3) (24R,25R)-3alpha,7alpha,12alpha,24-Tetrahydroxy-5beta-cholestanoyl-CoA <=> 3alpha,7alpha,12alpha-Trihydroxy-5beta-24-oxocholestanoyl-CoA. (24R,25R)-3alpha,7alpha,12alpha,24-Tetrahydroxy-5beta-cholestanoyl-CoA + NAD+ <=> 3alpha,7alpha,12alpha-Trihydroxy-5beta-24-oxocholestanoyl-CoA + NADH + H+ (R04812, EC 1.1.1.-). Catalysed by (3R)-3-hydroxyacyl-CoA dehydrogenase / 3a,7a,12a-trihydroxy-5b-cholest-24-enoyl-CoA hydratase / enoyl-CoA hydratase 2: Mfe2.
(4) 3alpha,7alpha,12alpha-Trihydroxy-5beta-24-oxocholestanoyl-CoA <=> Choloyl-CoA. Propanoyl-CoA + Choloyl-CoA <=> CoA + 3alpha,7alpha,12alpha-Trihydroxy-5beta-24-oxocholestanoyl-CoA (R03719, EC 2.3.1.176). Catalysed by sterol carrier protein 2: ScpX.
(5) New starting compound: (25S)-3alpha,7alpha-Dihydroxy-5beta-cholestanoyl-CoA <=> (24E)-3alpha,7alpha-Dihydroxy-5beta-cholest-24-enoyl-CoA. Reaction R08740. No gene is listed for this step.
(6) (24E)-3alpha,7alpha-Dihydroxy-5beta-cholest-24-enoyl-CoA <=> (24R,25R)-3alpha,7alpha,24-Trihydroxy-5beta-cholestanoyl-CoA. (24E)-3alpha,7alpha-Dihydroxy-5beta-cholest-24-enoyl-CoA + H2O <=> (24R,25R)-3alpha,7alpha,24-Trihydroxy-5beta-cholestanoyl-CoA (R04809, EC 4.2.1.107). Catalysed by (3R)-3-hydroxyacyl-CoA dehydrogenase / 3a,7a,12a-trihydroxy-5b-cholest-24-enoyl-CoA hydratase / enoyl-CoA hydratase 2: Mfe2.
(7) (24R,25R)-3alpha,7alpha,24-Trihydroxy-5beta-cholestanoyl-CoA <=> 3alpha,7alpha-Dihydroxy-5beta-24-oxocholestanoyl-CoA. (24R,25R)-3alpha,7alpha,24-Trihydroxy-5beta-cholestanoyl-CoA + NAD+ <=> 3alpha,7alpha-Dihydroxy-5beta-24-oxocholestanoyl-CoA + NADH + H+ (R04810, EC 1.1.1.-). Catalysed by (3R)-3-hydroxyacyl-CoA dehydrogenase / 3a,7a,12a-trihydroxy-5b-cholest-24-enoyl-CoA hydratase / enoyl-CoA hydratase 2: Mfe2.
(8) 3alpha,7alpha-Dihydroxy-5beta-24-oxocholestanoyl-CoA <=> Chenodeoxycholoyl-CoA. Propanoyl-CoA + Chenodeoxycholoyl-CoA <=> CoA + 3alpha,7alpha-Dihydroxy-5beta-24-oxocholestanoyl-CoA (R04811, EC 2.3.1.176). Catalysed by sterol carrier protein 2: ScpX.

Reaction sequence 71 (genes listed for only part of it)
(1) L-Glutamyl-tRNA(Glu) <=> (S)-4-Amino-5-oxopentanoate. Reaction R04109. No gene is listed for this step.
(2) (S)-4-Amino-5-oxopentanoate <=> 5-Aminolevulinate. Reaction R02272. No gene is listed for this step.
(3) 5-Aminolevulinate <=> Porphobilinogen. Reaction R00036 (Pbgs), as in step 2 of reaction sequence 15.
(4) Porphobilinogen <=> Hydroxymethylbilane. Reaction R00084 (l(3)02640), as in step 3 of reaction sequence 15.
(5) Hydroxymethylbilane <=> Uroporphyrinogen III. Reaction R03165 (Uros1), as in step 4 of reaction sequence 15.
(6) Uroporphyrinogen III <=> Coproporphyrinogen III. Reaction R03197 (Urod), as in step 5 of reaction sequence 15.
(7) Coproporphyrinogen III <=> Coproporphyrin III. Coproporphyrinogen III + 3 Oxygen <=> Coproporphyrin III + 3 Hydrogen peroxide (R04178, EC 1.3.3.15). Catalysed by protoporphyrinogen/coproporphyrinogen III oxidase: Ppox.
(8) Coproporphyrin III <=> Fe-coproporphyrin III. Fe-coproporphyrin III + 2 H+ <=> Coproporphyrin III + Fe2+ (R11329, EC 4.99.1.9). Catalysed by protoporphyrin/coproporphyrin ferrochelatase: 103572719, FeCH.
(9) Fe-coproporphyrin III <=> Heme. Reaction R11522. No gene is listed for this step.

Reaction sequence 72 (genes listed for only part of it)
(1) (GlcNAc)3 (Man)5 (Asn)1 <=> (GlcNAc)3 (Man)3 (Asn)1. G00013 + 2 H2O <=> G00014 + 2 alpha-D-Mannose (R05984, EC 3.2.1.114). Catalysed by alpha-mannosidase II: 103577084, alpha-Man-IIa (103579008).
(2) (GlcNAc)3 (Man)3 (Asn)1 <=> (GlcNAc)4 (Man)3 (Asn)1. UDP-N-acetyl-D-glucosamine + G00014 <=> UDP + G00015 (R05985, EC 2.4.1.143). Catalysed by alpha-1,6-mannosyl-glycoprotein beta-1,2-N-acetylglucosaminyltransferase: Mgat2 (103575871).
(3) (GlcNAc)4 (Man)3 (Asn)1 <=> (GlcNAc)5 (Man)3 (Asn)1. UDP-N-acetyl-D-glucosamine + G00015 <=> UDP + G00019 (R05986, EC 2.4.1.144). Catalysed by beta-1,4-mannosyl-glycoprotein beta-1,4-N-acetylglucosaminyltransferase: Mgat3 (103577860).
(4) From the product of step 2: (GlcNAc)4 (Man)3 (Asn)1 <=> (GlcNAc)5 (Man)3 (Asn)1. UDP-N-acetyl-D-glucosamine + G00015 <=> UDP + G00020 (R05987, EC 2.4.1.145). Catalysed by alpha-1,3-mannosylglycoprotein beta-1,4-N-acetylglucosaminyltransferase A/B: Mgat4a (103577386).
(5) (GlcNAc)5 (Man)3 (Asn)1 <=> (GlcNAc)6 (Man)3 (Asn)1. Reaction R05991. No gene is listed for this step.
(6) (GlcNAc)6 (Man)3 (Asn)1 <=> (GlcNAc)7 (Man)3 (Asn)1. Reaction R05992. No gene is listed for this step.
(7) From the product of step 2: (GlcNAc)4 (Man)3 (Asn)1 <=> Core fucose. GDP-L-fucose + G00015 <=> GDP + Core fucose (R05988, EC 2.4.1.68). Catalysed by glycoprotein 6-alpha-L-fucosyltransferase: FucT6 (103579219).
(8) Core fucose <=> (Gal)2 (GlcNAc)4 (LFuc)1 (Man)3 (Asn)1. Reaction R05989. No gene is listed for this step.
(9) (Gal)2 (GlcNAc)4 (LFuc)1 (Man)3 (Asn)1 <=> DS 3. Reaction R05990. No gene is listed for this step.

Reaction sequence 73 (genes listed for only part of it)
(1) L-Tyrosine <=> 3,4-Dihydroxy-L-phenylalanine. L-Tyrosine + Oxygen <=> 3,4-Dihydroxy-L-phenylalanine + H2O (R00731, EC 1.14.18.1). Catalysed by tyrosinase: PPO (103580022). Alternatively: Tetrahydrobiopterin + L-Tyrosine + Oxygen <=> 3,4-Dihydroxy-L-phenylalanine + Dihydrobiopterin + H2O (R01815, EC 1.14.16.2). Catalysed by tyrosine 3-monooxygenase: ple (103574339).
(2) 3,4-Dihydroxy-L-phenylalanine <=> Dopamine. 3,4-Dihydroxy-L-phenylalanine <=> Dopamine + CO2 (R02080, EC 4.1.1.28). Catalysed by aromatic-L-amino-acid/L-tryptophan decarboxylase: Ddc (103570951), 103575474, 103575498.
(3) Dopamine <=> L-Noradrenaline. Dopamine + 2 Ascorbate + Oxygen <=> L-Noradrenaline + 2 Monodehydroascorbate + H2O (R02535, EC 1.14.17.1). Catalysed by dopamine beta-monooxygenase: Tbh (103579714).
(4) L-Noradrenaline <=> L-Adrenaline. Reaction R02533. No gene is listed for this step.

Reaction sequence 74 (genes listed for only part of it)
(1) Keratan sulfate <=> (Gal)2 (GlcNAc)2 (S)3. Reaction R07805. No gene is listed for this step.
(2) (Gal)2 (GlcNAc)2 (S)3 <=> (Gal)2 (GlcNAc)2 (S)2. Reaction R07806. No gene is listed for this step.
(3) (Gal)2 (GlcNAc)2 (S)2 <=> (Gal)1 (GlcNAc)2 (S)2. G01977 + H2O <=> G13073 + D-Galactose (R07807, EC 3.2.1.23). Catalysed by beta-galactosidase: 103573427.
(4) (Gal)1 (GlcNAc)2 (S)2 <=> (Gal)1 (GlcNAc)2 (S)1. G13073 + H2O <=> G13074 + Sulfate (R07808, EC 3.1.6.14). Catalysed by N-acetylglucosamine-6-sulfatase: 103574942.
(5) (Gal)1 (GlcNAc)2 (S)1 <=> (Gal)1 (GlcNAc)1 (S)1. G13074 + H2O <=> G01391 + N-Acetyl-D-glucosamine (R07809, EC 3.2.1.52). Catalysed by hexosaminidase: Hexo1 (103568274), 103568857, 103572605, 103578656, 103581018, 106694159.
Alternative to steps 4-5: (Gal)1 (GlcNAc)2 (S)2 <=> (Gal)1 (GlcNAc)1 (S)1. G13073 + H2O <=> G01391 + N-Acetyl-D-glucosamine 6-sulfate (R07810, EC 3.2.1.52). Catalysed by hexosaminidase: Hexo1, 103568857, 103572605, 103578656, 103581018, 106694159.

Reaction sequence 75
(1) Octanoyl-[acp] <=> [Lipoyl-carrier protein E2]-N6-octanoyl-L-lysine. Octanoyl-[acp] + Lipoyl-carrier protein E2 <=> [Lipoyl-carrier protein E2]-N6-octanoyl-L-lysine + Acyl-carrier protein (R12427, EC 2.3.1.181). Catalysed by lipoyltransferase 1: Lipt1.
(2) [Lipoyl-carrier protein E2]-N6-octanoyl-L-lysine <=> Enzyme N6-(dihydrolipoyl)lysine. [Lipoyl-carrier protein E2]-N6-octanoyl-L-lysine + [Fe-S] cluster scaffold protein carrying a [4Fe-4S]2+ cluster + 2 S-Adenosyl-L-methionine + 2 Reduced [2Fe-2S] ferredoxin + 8 H+ <=> Enzyme N6-(dihydrolipoyl)lysine + [Fe-S] cluster scaffold protein + 2 Hydrogen sulfide + 4 Fe2+ + 2 L-Methionine + 2 5'-Deoxyadenosine + 2 Oxidized [2Fe-2S] ferredoxin (R12423, EC 2.8.1.8). Catalysed by lipoyl synthase: Las.
(3) From the substrate of step 1: Octanoyl-[acp] <=> [Glycine cleavage system H]-N6-octanoyl-L-lysine. Reaction R12428 (Lipt2), as in step 1 of reaction sequence 53.
(4) [Glycine cleavage system H]-N6-octanoyl-L-lysine <=> Dihydrolipoylprotein. Reaction R12424 (Las), as in step 2 of reaction sequence 53.

Reaction sequence 76 (genes listed for only part of it)
(1) 1-Phosphatidyl-D-myo-inositol <=> 1-Phosphatidyl-1D-myo-inositol 4-phosphate. ATP + 1-Phosphatidyl-D-myo-inositol <=> ADP + 1-Phosphatidyl-1D-myo-inositol 4-phosphate (R03361, EC 2.7.1.67). Catalysed by phosphatidylinositol 4-kinase A: Pi4KIIIalpha (103578874); phosphatidylinositol 4-kinase type 2: Pi4KIIalpha (103574870); phosphatidylinositol 4-kinase B: fwd (103575529).
(2) 1-Phosphatidyl-1D-myo-inositol 4-phosphate <=> 1-Phosphatidyl-D-myo-inositol 4,5-bisphosphate. ATP + 1-Phosphatidyl-1D-myo-inositol 4-phosphate <=> ADP + 1-Phosphatidyl-D-myo-inositol 4,5-bisphosphate (R03469, EC 2.7.1.68). Catalysed by 1-phosphatidylinositol-4-phosphate 5-kinase: PIP5K59B (103579907).
(3) 1-Phosphatidyl-D-myo-inositol 4,5-bisphosphate <=> D-myo-Inositol 1,4,5-trisphosphate. 1-Phosphatidyl-D-myo-inositol 4,5-bisphosphate + H2O <=> D-myo-Inositol 1,4,5-trisphosphate + 1,2-Diacyl-sn-glycerol (R03435, EC 3.1.4.11). Catalysed by phosphatidylinositol phospholipase C, gamma-1: sl (103577678); phosphatidylinositol phospholipase C, beta: 103574835, 103578753, Plc21C (103579025); phosphatidylinositol phospholipase C, epsilon: 103574729.
(4) D-myo-Inositol 1,4,5-trisphosphate <=> 1D-myo-Inositol 1,3,4,5-tetrakisphosphate. Reaction R03433. No gene is listed for this step.

Reaction sequence 77
(1) 1D-myo-Inositol 1,3,4,5-tetrakisphosphate <=> 1D-myo-Inositol 1,3,4-trisphosphate. 1D-myo-Inositol 1,3,4,5-tetrakisphosphate + H2O <=> 1D-myo-Inositol 1,3,4-trisphosphate + Orthophosphate (R03430, EC 3.1.3.56). Catalysed by inositol polyphosphate 5-phosphatase INPP5A: 5PtaseI (103570213); inositol polyphosphate 5-phosphatase INPP5J/K: 103572151, 106694287.
(2) 1D-myo-Inositol 1,3,4-trisphosphate <=> D-myo-Inositol 3,4-bisphosphate. 1D-myo-Inositol 1,3,4-trisphosphate + H2O <=> D-myo-Inositol 3,4-bisphosphate + Orthophosphate (R03427, EC 3.1.3.57). Catalysed by inositol polyphosphate 1-phosphatase: 103579536.

This pathway is Metabolic pathways - Microplitis demolitor.
KEGG pathway mdl01100
